Drug metabolism in Porphyromonas gingivalis W83
Subsystem of AGORA2 Porphyromonas gingivalis W83, a genome-scale metabolic model of Porphyromonas gingivalis W83, version 2.01. It holds 9 reactions and 4 genes.
Reactions are grouped by the subsystem they have in other AGORA2 strains.

- O2 + R788 (Fostamatinib) => CO2 + H+ + phosphate + R406 in the cytoplasm. Alkaline Phosphatase (Fostamatinib), encoded by 242619.8.823.peg.
- Chloramphenicol + H+ + NADPH <=> H2O + NADP+ + Nitrosochloramphenicol in the cytoplasm. Chloramphenicol Microbiota nitroreduction, encoded by 242619.8.286.peg.
- Clonazepam + 3 H+ + 3 NADPH <=> 7-Aminoclonazepam + 2 H2O + 3 NADP+ in the cytoplasm. Clonazepam Microbiota nitroreduction, encoded by 242619.8.286.peg.
- Gemcitabine + H2O + H+ => 2,2-Difluorodeoxyuridine + Ammonium in the cytoplasm. Cytidine Deaminase (Gemcitabine), encoded by 242619.8.29.peg.
- H2O + Lactulose => D-Fructose + D-Galactose in the periplasm. B-Galactosidase (Lactulose), Extracellular, periplasmatic, no gene assigned.
- 3 H+ + 3 NADPH + Nitrazepam, Benzalin, Neozepam <=> 7-Amino Nitrozepam + 2 H2O + 3 NADP+ in the cytoplasm. Nitrazepam Microbiota nitroreduction, encoded by 242619.8.286.peg.
- 2 Brivudine + O2 + 2 phosphate => 2 (E)-5-(2-Bromovinyl)Uracil + 2 alpha-D-Ribose 1-phosphate in the cytoplasm. Pyrimidine-Nucleoside Phosphorylase (Brivudine), encoded by 242619.8.1276_17.peg.
- phosphate + Sorivudine => (E)-5-(2-Bromovinyl)Uracil + alpha-D-Ribose 1-phosphate in the cytoplasm. Pyrimidine-Nucleoside Phosphorylase (Sorivudine), encoded by 242619.8.1276_17.peg.
- 2 H+ [periplasm] + NADH [cytoplasm] + NADP+ [cytoplasm] => 2 H+ [cytoplasm] + NAD+ [cytoplasm] + NADPH [cytoplasm]. NAD(P) transhydrogenase, periplasmatic (EC 1.6.1.1), no gene assigned.